One subsystem of Enterobacter-Hormaechei (paromita98/RECONSTRUCTION-OF-GENOME-SCALE-METABOLIC-MODEL), a genome-scale metabolic model of Enterobacter hormaechei: 4 reactions and 2 genes.

- 2-Oxoglutarate + L-Tryptophan ⇌ L-Glutamate + Indolepyruvate in the cytosol. L-Tryptophan:2-oxoglutarate aminotransferase (EC 2.6.1.1, 2.6.1.57, 2.6.1.27), encoded by NZ_CP035385_1_1581564_1580377 or NZ_CP035385_1_326841_328031.
- 2-Oxoglutarate + 5-Hydroxy-L-tryptophan ⇌ L-Glutamate + 5-Hydroxyindolepyruvate in the cytosol. 5-Hydroxy-L-tryptophan:2-oxoglutarate aminotransferase (EC 2.6.1.1, 2.6.1.57, 2.6.1.27), encoded by NZ_CP035385_1_1581564_1580377 or NZ_CP035385_1_326841_328031.
- H+ + Indolepyruvate → CO2 + Indoleacetaldehyde in the cytosol. 3-(indol-3-yl)pyruvate carboxy-lyase [(2-indol-3-yl)acetaldehyde-forming] (EC 4.1.1.74), no gene assigned.
- H2O + O2 + Indoleacetaldehyde → H+ + H2O2 + Indoleacetate in the cytosol. indole-3-acetaldehyde:oxygen oxidoreductase (EC 1.2.3.7), no gene assigned.

Subsystem: indole-3-acetate biosynthesis VI (bacteria)